One subsystem of AGORA2 Propionibacterium freudenreichii subsp shermanii CIRM BIA1, a genome-scale metabolic model of Propionibacterium freudenreichii subsp shermanii CIRM BIA1, version 2.01: 7 reactions and 7 genes.
Reactions are grouped by the subsystem they have in other AGORA2 strains.

1. Glutamine-Fructose-6-Phosphate Transaminase, EC 2.6.1.16
   D-Fructose 6-phosphate + L-glutamine → D-Glucosamine 6-phosphate + L-glutamate  (cytoplasm)
   Genes: 754252.3.629.peg

2. UDP-N-Acetylglucosamine Diphosphorylase, EC 2.7.7.23
   N-Acetyl-D-glucosamine 1-phosphate + H+ + UTP → Diphosphate + UDP-N-acetyl-alpha-D-glucosamine(2-)  (cytoplasm)
   Genes: 754252.3.1700_5_4.peg

3. UDP-N-acetylglucosamine 2-epimerase, EC 5.1.3.14
   UDP-N-acetyl-alpha-D-glucosamine(2-) ⇌ UDP-N-acetyl-D-mannosamine  (cytoplasm)

4. beta-1,4-N-acetylmannosaminyltransferase, EC 2.4.1.187
   UDP-N-acetyl-D-mannosamine + Undecaprenyl diphospho N-acetyl-glucosamine ⇌ N-Acetyl-beta-D-mannosaminyl-1,4-N-acetyl-D- glucosaminyldiphosphoundecaprenol + H+ + UDP  (cytoplasm)

5. UDP-N-Acetylglucosamine 4-Epimerase, EC 5.1.3.7
   UDP-N-acetyl-alpha-D-glucosamine(2-) ⇌ UDP-N-acetyl-D-galactosamine(2-)  (cytoplasm)
   Genes: g.3231.peg.1674 or g.3231.peg.1967 or g.3231.peg.1786

6. UDP-N-acetylglucosamine 1-carboxyvinyltransferase (EC 2.5.1.7)
   Phosphoenolpyruvate + UDP-N-acetyl-alpha-D-glucosamine(2-) ⇌ phosphate + UDP-N-acetyl-3-O-(1-carboxyvinyl)-D-glucosamine  (cytoplasm)
   Genes: g.3231.peg.441

7. UDPgalactopyranose mutase, EC 5.4.99.9
   UDP-D-galactose(2-) → UDP-D-galacto-1,4-furanose  (cytoplasm)
   Genes: g.3231.peg.1091

Subsystem: Aminosugar metabolism